Pathway: Carotenoid biosynthesis - Brevundimonas sp. NIBR11
KEGG pathway bren00906
Organism: Brevundimonas sp. NIBR11 (Prokaryotes > Bacteria > Alphaproteobacteria > Brevundimonas)
The steps and any description are KEGG's general ones. This genome's genes are matched to them by orthology.
Only part of this genome's gene assignments is listed here.
Class: Metabolism > Metabolism of terpenoids and polyketides

## Zeaxanthin biosynthesis, lycopene => beta-carotene => zeaxanthin (module M01045, complete in this genome)
(1) Lycopene <=> gamma-Carotene (R05341, EC 5.5.1.19). Catalysed by lycopene beta-cyclase: crtY (KKHFBJBL_01857).
(2) gamma-Carotene <=> beta-Carotene (R03824, EC 5.5.1.19). Catalysed by lycopene beta-cyclase: crtY.
(3) beta-Carotene => beta-Cryptoxanthin. Reaction R07558.
(4) beta-Cryptoxanthin => Zeaxanthin. Reaction R07559.

## Further reactions
15-cis-Phytoene => all-trans-Phytofluene. 15-cis-Phytoene + Acceptor <=> all-trans-Phytofluene + Reduced acceptor (R09692, EC 1.3.99.28, 1.3.99.29, 1.3.99.31). Catalysed by phytoene desaturase: crtI (KKHFBJBL_01856).
all-trans-Phytofluene => all-trans-zeta-Carotene. all-trans-Phytofluene + Acceptor <=> all-trans-zeta-Carotene + Reduced acceptor (R04787, EC 1.3.99.28, 1.3.99.29, 1.3.99.31). Catalysed by phytoene desaturase: crtI.
all-trans-zeta-Carotene => all-trans-Neurosporene. all-trans-zeta-Carotene + Reduced acceptor + Oxygen <=> all-trans-Neurosporene + 2 H2O + Acceptor (R04798, EC 1.3.99.26, 1.3.99.28, 1.3.99.31). Catalysed by phytoene desaturase: crtI.
all-trans-Neurosporene => Lycopene. all-trans-Neurosporene + Reduced acceptor + Oxygen <=> Lycopene + Acceptor + 2 H2O (R04800, EC 1.3.99.26, 1.3.99.31). Catalysed by phytoene desaturase: crtI.
delta-Carotene <=> alpha-Carotene (R06962, EC 5.5.1.19). Catalysed by lycopene beta-cyclase: crtY.
all-trans-Neurosporene <=> beta-Zeacarotene (R04801, EC 5.5.1.19). Catalysed by lycopene beta-cyclase: crtY.
beta-Zeacarotene <=> 7,8-Dihydro-beta-carotene (R07856, EC 5.5.1.19). Catalysed by lycopene beta-cyclase: crtY.

## Modules complete in this genome
Zeaxanthin biosynthesis, lycopene => beta-carotene => zeaxanthin (M01045)
